A KEGG organism pathway
Organism: Rhizobium sp. Kim5 (Prokaryotes > Bacteria > Alphaproteobacteria > Rhizobium) (part 8 of 10)
Derived from the reference map by orthology, which does not show that the pathway is active here.

Further reactions
(S)-2-Methylbutanoyl-CoA <=> [Dihydrolipoyllysine-residue (2-methylpropanoyl)transferase] S-(2-methylbutanoyl)dihydrolipoyllysine. (S)-2-Methylbutanoyl-CoA + Enzyme N6-(dihydrolipoyl)lysine <=> CoA + [Dihydrolipoyllysine-residue (2-methylpropanoyl)transferase] S-(2-methylbutanoyl)dihydrolipoyllysine (R03174, EC 2.3.1.168). Catalysed by 2-oxoisovalerate dehydrogenase E2 component (dihydrolipoyl transacylase): bkdB.
alpha-D-Glucose <=> D-Fructose (R00878, EC 5.3.1.5). Catalysed by xylose isomerase: Kim5_CH02147, xylA (Kim5_CH04010).
D-Fructose <=> D-Fructose 6-phosphate. ATP + D-Fructose <=> ADP + D-Fructose 6-phosphate (R00760, EC 2.7.1.4). Catalysed by fructokinase: frk (Kim5_CH00503).
D-Fructose 1-phosphate <=> Glycerone phosphate. D-Fructose 1-phosphate <=> Glycerone phosphate + D-Glyceraldehyde (R02568, EC 4.1.2.13). Catalysed by fructose-bisphosphate aldolase, class I: Kim5_CH03828.
D-Mannose <=> D-Mannose 6-phosphate. Protein N(pi)-phospho-L-histidine + D-Mannose <=> Protein histidine + D-Mannose 6-phosphate (R02630, EC 2.7.1.191). Catalysed by mannose PTS system EIIA component: Kim5_CH00033.
alpha-D-Glucose <=> beta-D-Glucose (R01602, EC 5.1.3.3). Catalysed by aldose 1-epimerase: Kim5_CH04056, galM.
beta-D-Glucose <=> beta-D-Glucose 6-phosphate. ATP + beta-D-Glucose <=> ADP + beta-D-Glucose 6-phosphate (R01600, EC 2.7.1.2). Catalysed by glucokinase: glk.
alpha-D-Glucose <=> Dextrin. Dextrin + H2O <=> D-Glucose + Dextrin (R01791, EC 3.2.1.3). Catalysed by glucoamylase: Kim5_PC00450.
CTP <=> CMP. CTP + H2O <=> CMP + Diphosphate (R00515, EC 3.6.1.9, 3.6.1.-). Catalysed by nucleoside triphosphate diphosphatase: mazG; nucleoside triphosphate pyrophosphatase: Kim5_CH00003, Kim5_CH00618.
CMP <=> Cytidine. CMP + H2O <=> Cytidine + Orthophosphate (R00511, EC 3.1.3.5). Catalysed by 5'/3'-nucleotidase: surE-1, surE-2; 5'-nucleotidase / UDP-sugar diphosphatase: Kim5_CH03897.
Cytidine <=> Uridine. Cytidine + H2O <=> Uridine + Ammonia (R01878, EC 3.5.4.5). Catalysed by cytidine deaminase: cdd (Kim5_CH00211).
Uracil <=> Cytosine. Cytosine + H2O <=> Uracil + Ammonia (R00974, EC 3.5.4.1). Catalysed by cytosine/creatinine deaminase: Kim5_CH03755, codA (Kim5_PD00436).
Uracil <=> Pseudouridine 5'-phosphate. Uracil + D-Ribose 5-phosphate <=> Pseudouridine 5'-phosphate + H2O (R01055, EC 4.2.1.70). Catalysed by pseudouridylate synthase: psuG (Kim5_CH02450).
CDP <=> CMP. ATP + CMP <=> ADP + CDP (R00512, EC 2.7.4.25). Catalysed by CMP/dCMP kinase: cmk (Kim5_CH00111).
dCTP <=> dUTP. dCTP + H2O <=> dUTP + Ammonia (R02325, EC 3.5.4.13). Catalysed by dCTP deaminase: Kim5_CH00555, dcd (Kim5_PD00079).
dUDP <=> dUMP. ATP + dUMP <=> ADP + dUDP (R02098, EC 2.7.4.9). Catalysed by dTMP kinase: tmk.
L-Lysine <=> (3S)-3,6-Diaminohexanoate (R00461, EC 5.4.3.2). Catalysed by lysine 2,3-aminomutase: kamA (Kim5_CH04407).
(S)-5-Amino-3-oxohexanoic acid <=> L-3-Aminobutyryl-CoA. (S)-5-Amino-3-oxohexanoic acid + Acetyl-CoA <=> L-3-Aminobutyryl-CoA + Acetoacetate (R10564, EC 2.3.1.247). Catalysed by 3-keto-5-aminohexanoate cleavage enzyme: Kim5_PD00144.
D-Lysine <=> 6-Amino-2-oxohexanoate. D-Lysine + 2-Oxo acid <=> 6-Amino-2-oxohexanoate + D-Amino acid (R02851, EC 2.6.1.21). Catalysed by D-alanine transaminase: dat.
D-Serine <=> Pyruvate. D-Serine <=> Pyruvate + Ammonia (R00221, EC 4.3.1.18). Catalysed by D-serine dehydratase: Kim5_PD00590.
L-Serine <=> Dehydroalanine. L-Serine <=> Dehydroalanine + H2O (R00590, EC 4.3.1.17). Catalysed by L-serine dehydratase: sdaA; L-serine/L-threonine ammonia-lyase: Kim5_CH04460.
L-Serine <=> 5,10-Methylenetetrahydromethanopterin. L-Serine + 5,6,7,8-Tetrahydromethanopterin <=> 5,10-Methylenetetrahydromethanopterin + Glycine + H2O (R09099, EC 2.1.2.1). Catalysed by glycine hydroxymethyltransferase: glyA.
N-Acetyl-D-glucosamine <=> N-Acetyl-alpha-D-glucosamine 1-phosphate. N-Acetyl-D-glucosamine + ATP <=> N-Acetyl-alpha-D-glucosamine 1-phosphate + ADP (R08968, EC 2.7.1.162, 2.7.1.-). Catalysed by N-acetylmuramate 1-kinase: Kim5_CH00029.
Chitobiose <=> N-Acetyl-D-glucosamine. Chitobiose + H2O <=> 2 N-Acetyl-D-glucosamine (R00022, EC 3.2.1.52). Catalysed by beta-N-acetylhexosaminidase: nagZ (Kim5_CH01956), Kim5_PB00302; hexosaminidase: Kim5_PB00386.
Uroporphyrinogen I <=> Coproporphyrinogen I. Uroporphyrinogen I <=> Coproporphyrinogen I + 4 CO2 (R04972, EC 4.1.1.37). Catalysed by uroporphyrinogen decarboxylase: hemE.
Heme <=> Heme O. Heme + H2O + trans,trans-Farnesyl diphosphate <=> Heme O + Diphosphate (R07411, EC 2.5.1.141). Catalysed by heme o synthase: ctaB (Kim5_CH01065).
Heme O <=> Heme A. Heme O + H2O + 2 Acceptor <=> Heme A + 2 Reduced acceptor (R07412, EC 1.17.99.9). Catalysed by heme a synthase: ctaA (Kim5_CH01691).
Hydroxyproline <=> L-1-Pyrroline-3-hydroxy-5-carboxylate. Hydroxyproline + NAD+ <=> L-1-Pyrroline-3-hydroxy-5-carboxylate + NADH + H+ (R03291, EC 1.5.1.2). Catalysed by pyrroline-5-carboxylate reductase: proC, Kim5_PC00438.
Hydroxyproline <=> L-1-Pyrroline-3-hydroxy-5-carboxylate. Hydroxyproline + NADP+ <=> L-1-Pyrroline-3-hydroxy-5-carboxylate + NADPH + H+ (R03293, EC 1.5.1.2). Catalysed by pyrroline-5-carboxylate reductase: proC, Kim5_PC00438.
alpha-D-Ribose 1-phosphate <=> D-Ribose 5-phosphate (R01057, EC 5.4.2.2, 5.4.2.7). Catalysed by phosphoglucomutase: pgm; phosphopentomutase: deoB (Kim5_CH00218).
UMP <=> UTP. UTP + H2O <=> UMP + Diphosphate (R00662, EC 3.6.1.9, 3.6.1.-). Catalysed by nucleoside triphosphate diphosphatase: mazG; nucleoside triphosphate pyrophosphatase: Kim5_CH00003, Kim5_CH00618.
UMP <=> Uridine. UMP + H2O <=> Uridine + Orthophosphate (R00963, EC 3.1.3.5). Catalysed by 5'/3'-nucleotidase: surE-1, surE-2; 5'-nucleotidase / UDP-sugar diphosphatase: Kim5_CH03897.
UMP <=> Uracil. UMP + Diphosphate <=> Uracil + 5-Phospho-alpha-D-ribose 1-diphosphate (R00966, EC 2.4.2.9). Catalysed by uracil phosphoribosyltransferase: upp (Kim5_CH00216).
Thiamin diphosphate <=> Thiamin triphosphate. Thiamin diphosphate + ADP <=> Thiamin triphosphate + AMP (R11319, EC 2.7.4.3). Catalysed by adenylate kinase: adk.
Inositol 1-phosphate <=> myo-Inositol. Inositol 1-phosphate + H2O <=> myo-Inositol + Orthophosphate (R01185, EC 3.1.3.25). Catalysed by myo-inositol-1(or 4)-monophosphatase: Kim5_CH00960, Kim5_CH01214, suhB-1, suhB-2, Kim5_PD00455.
myo-Inositol <=> 2,4,6/3,5-Pentahydroxycyclohexanone. myo-Inositol + NAD+ <=> 2,4,6/3,5-Pentahydroxycyclohexanone + NADH + H+ (R01183, EC 1.1.1.18). Catalysed by myo-inositol 2-dehydrogenase / D-chiro-inositol 1-dehydrogenase: iolG (Kim5_CH01360), idhA-1 (Kim5_CH03440), idhA-2 (Kim5_PC00486).
2,4,6/3,5-Pentahydroxycyclohexanone <=> 3D-3,5/4-Trihydroxycyclohexane-1,2-dione. 2,4,6/3,5-Pentahydroxycyclohexanone <=> 3D-3,5/4-Trihydroxycyclohexane-1,2-dione + H2O (R02782, EC 4.2.1.44). Catalysed by inosose dehydratase: iolE-1 (Kim5_CH01508), iolE-2 (Kim5_PC00454).
3D-3,5/4-Trihydroxycyclohexane-1,2-dione <=> 5-Deoxy-D-glucuronate. 3D-3,5/4-Trihydroxycyclohexane-1,2-dione + H2O <=> 5-Deoxy-D-glucuronate (R08603, EC 3.7.1.22). Catalysed by 3D-(3,5/4)-trihydroxycyclohexane-1,2-dione acylhydrolase (decyclizing): iolD (Kim5_CH01509).
5-Deoxy-D-glucuronate <=> 2-Deoxy-5-keto-D-gluconic acid (R08503, EC 5.3.1.30). Catalysed by 5-deoxy-glucuronate isomerase: iolB (Kim5_CH01507), Kim5_PD00054.
Menaquinone <=> Menaquinol. Menaquinone + H+ + NADH <=> Menaquinol + NAD+ (R02964, EC 1.6.5.2). Catalysed by NAD(P)H dehydrogenase (quinone): Kim5_CH00292; NAD(P)H dehydrogenase (quinone): Kim5_CH01168, Kim5_CH02974.
4-Hydroxybenzoate <=> 3,4-Dihydroxybenzoate. 4-Hydroxybenzoate + Oxygen + NADPH + H+ <=> 3,4-Dihydroxybenzoate + NADP+ + H2O (R01298, EC 1.14.13.2). Catalysed by p-hydroxybenzoate 3-monooxygenase: pobA (Kim5_CH03735).
2-Polyprenyl-6-methoxyphenol <=> 2-Polyprenyl-6-methoxy-1,4-benzoquinone. 2-Polyprenyl-6-methoxyphenol + Oxygen <=> 2-Polyprenyl-6-methoxy-1,4-benzoquinone + H2O (R08773, EC 1.14.13.-). Catalysed by 2-octaprenyl-6-methoxyphenol hydroxylase: Kim5_CH02126, Kim5_CH04340.
2-Polyprenyl-6-methoxy-1,4-benzoquinone <=> 2-Polyprenyl-3-methyl-6-methoxy-1,4-benzoquinone. 2-Polyprenyl-6-methoxy-1,4-benzoquinone + S-Adenosyl-L-methionine <=> 2-Polyprenyl-3-methyl-6-methoxy-1,4-benzoquinone + S-Adenosyl-L-homocysteine (R08774). Catalysed by demethylmenaquinone methyltransferase / 2-methoxy-6-polyprenyl-1,4-benzoquinol methylase: ubiE.
2-Polyprenyl-3-methyl-6-methoxy-1,4-benzoquinone <=> 2-Polyprenyl-3-methyl-5-hydroxy-6-methoxy-1,4-benzoquinone. 2-Polyprenyl-3-methyl-6-methoxy-1,4-benzoquinone + Reduced acceptor + Oxygen <=> 2-Polyprenyl-3-methyl-5-hydroxy-6-methoxy-1,4-benzoquinone + Acceptor + H2O (R08775, EC 1.14.13.-). Catalysed by 3-demethoxyubiquinol 3-hydroxylase: Kim5_CH02483.
Links Ubiquinol and Ubiquinone. 2 Ubiquinol + Oxygen + 4 H+ <=> 2 Ubiquinone + 2 H2O + 4 H+ (R11325, EC 7.1.1.7). Catalysed by cytochrome bd ubiquinol oxidase subunit I: cydA (Kim5_PD00469); cytochrome bd ubiquinol oxidase subunit II: cydB (Kim5_PD00470).
Links Ubiquinol and Ubiquinone. 2 Ubiquinol + Oxygen + 8 H+ <=> 2 Ubiquinone + 2 H2O + 8 H+ (R11335, EC 7.1.1.3). Catalysed by cytochrome o ubiquinol oxidase subunit II: cyoA (Kim5_PB00031); cytochrome o ubiquinol oxidase subunit I: cyoB (Kim5_PB00030).
meso-2,6-Diaminoheptanedioate <=> UDP-N-acetylmuramoyl-L-alanyl-gamma-D-glutamyl-meso-2,6-diaminopimelate. ATP + UDP-N-acetylmuramoyl-L-alanyl-D-glutamate + meso-2,6-Diaminoheptanedioate <=> ADP + Orthophosphate + UDP-N-acetylmuramoyl-L-alanyl-gamma-D-glutamyl-meso-2,6-diaminopimelate (R02788, EC 6.3.2.13). Catalysed by UDP-N-acetylmuramoyl-L-alanyl-D-glutamate--2,6-diaminopimelate ligase: murE (Kim5_CH03065).
UDP-N-acetylmuramoyl-L-alanyl-gamma-D-glutamyl-meso-2,6-diaminopimelate <=> UDP-N-acetylmuramoyl-L-alanyl-D-glutamyl-6-carboxy-L-lysyl-D-alanyl-D-alanine. ATP + UDP-N-acetylmuramoyl-L-alanyl-gamma-D-glutamyl-meso-2,6-diaminopimelate + D-Alanyl-D-alanine <=> ADP + Orthophosphate + UDP-N-acetylmuramoyl-L-alanyl-D-glutamyl-6-carboxy-L-lysyl-D-alanyl-D-alanine (R04617, EC 6.3.2.10). Catalysed by UDP-N-acetylmuramoyl-tripeptide--D-alanyl-D-alanine ligase: murF (Kim5_CH03064).
UDP-N-acetylmuramoyl-L-alanyl-D-glutamyl-6-carboxy-L-lysyl-D-alanyl-D-alanine <=> Undecaprenyl-diphospho-N-acetylmuramoyl-L-alanyl-D-glutamyl-meso-2,6-diaminopimeloyl-D-alanyl-D-alanine. UDP-N-acetylmuramoyl-L-alanyl-D-glutamyl-6-carboxy-L-lysyl-D-alanyl-D-alanine + di-trans,poly-cis-Undecaprenyl phosphate <=> UMP + Undecaprenyl-diphospho-N-acetylmuramoyl-L-alanyl-D-glutamyl-meso-2,6-diaminopimeloyl-D-alanyl-D-alanine (R05630, EC 2.7.8.13). Catalysed by phospho-N-acetylmuramoyl-pentapeptide-transferase: mraY (Kim5_CH03063).
Undecaprenyl-diphospho-N-acetylmuramoyl-L-alanyl-D-glutamyl-meso-2,6-diaminopimeloyl-D-alanyl-D-alanine <=> Undecaprenyl-diphospho-N-acetylmuramoyl-(N-acetylglucosamine)-L-alanyl-D-glutamyl-meso-2,6-diaminopimeloyl-D-alanyl-D-alanine. Undecaprenyl-diphospho-N-acetylmuramoyl-L-alanyl-D-glutamyl-meso-2,6-diaminopimeloyl-D-alanyl-D-alanine + UDP-N-acetyl-alpha-D-glucosamine <=> Undecaprenyl-diphospho-N-acetylmuramoyl-(N-acetylglucosamine)-L-alanyl-D-glutamyl-meso-2,6-diaminopimeloyl-D-alanyl-D-alanine + UDP (R05032, EC 2.4.1.227). Catalysed by UDP-N-acetylglucosamine--N-acetylmuramyl-(pentapeptide) pyrophosphoryl-undecaprenol N-acetylglucosamine transferase: murG (Kim5_CH03060).
UDP-glucose <=> D-Glucose 1-phosphate. UDP-glucose + H2O <=> UMP + D-Glucose 1-phosphate (R00287, EC 3.6.1.9). Catalysed by nucleoside triphosphate diphosphatase: mazG.
Sucrose <=> D-Glucose + D-Fructose. Sucrose + H2O <=> D-Fructose + D-Glucose (R00801, EC 3.2.1.20, 3.2.1.26). Catalysed by alpha-glucosidase: aglA (Kim5_CH00723), Kim5_CH03363; beta-fructofuranosidase: Kim5_PC00039, Kim5_PD00501.
UDP-glucose <=> alpha,alpha'-Trehalose 6-phosphate. UDP-glucose + alpha-D-Glucose 6-phosphate <=> UDP + alpha,alpha'-Trehalose 6-phosphate (R02737, EC 2.4.1.15). Catalysed by trehalose 6-phosphate synthase: otsA (Kim5_CH00505).
alpha,alpha'-Trehalose 6-phosphate <=> alpha,alpha-Trehalose. alpha,alpha'-Trehalose 6-phosphate + H2O <=> alpha,alpha-Trehalose + Orthophosphate (R02778, EC 3.1.3.12). Catalysed by trehalose 6-phosphate phosphatase: otsB (Kim5_PD00647).
UDP-glucose <=> Cellulose. UDP-glucose + Cellulose <=> UDP + Cellulose (R02889, EC 2.4.1.12). Catalysed by cellulose synthase (UDP-forming): Kim5_CH01670.
Cellobiose <=> D-Glucose. Cellobiose + H2O <=> 2 D-Glucose (R00306, EC 3.2.1.21). Catalysed by beta-glucosidase: bglS-1, bglS-2; beta-glucosidase: Kim5_CH04002.
Cellulose <=> Cellodextrin. Cellulose + H2O <=> Cellulose + Cellodextrin (R11307, EC 3.2.1.4). Catalysed by endoglucanase: Kim5_CH00077, Kim5_CH00246.
Cellodextrin <=> Cellobiose. Cellodextrin + (n-2) H2O <=> (n-2) D-Glucose + Cellobiose (R02887, EC 3.2.1.21). Catalysed by beta-glucosidase: bglS-1, bglS-2; beta-glucosidase: Kim5_CH04002.
Cellodextrin <=> Cellobiose (R11308, EC 3.2.1.4). Catalysed by endoglucanase: Kim5_CH00077, Kim5_CH00246.
beta-D-Glucoside <=> D-Glucose. beta-D-Glucoside + H2O <=> D-Glucose + ROH (R03527, EC 3.2.1.21). Catalysed by beta-glucosidase: bglS-1, bglS-2; beta-glucosidase: Kim5_CH04002.
D-Glucuronolactone <=> D-Glucarate. D-Glucuronolactone + NAD+ + 2 H2O <=> D-Glucarate + NADH + H+ (R02957, EC 1.2.1.3). Catalysed by aldehyde dehydrogenase (NAD+): Kim5_PC00331, Kim5_PC00537.
5-Dehydro-4-deoxy-D-glucarate <=> 2,5-Dioxopentanoate. 5-Dehydro-4-deoxy-D-glucarate <=> 2,5-Dioxopentanoate + H2O + CO2 (R02279, EC 4.2.1.41). Catalysed by 5-dehydro-4-deoxyglucarate dehydratase: Kim5_CH02169.
2,5-Dioxopentanoate <=> 2-Oxoglutarate. 2,5-Dioxopentanoate + NAD+ + H2O <=> 2-Oxoglutarate + NADH + H+ (R11768, EC 1.2.1.-). Catalysed by alpha-ketoglutaric semialdehyde dehydrogenase: Kim5_CH03431.
3-Dehydro-L-gulonate <=> 3-Dehydro-L-gulonate 6-phosphate. 3-Dehydro-L-gulonate + ATP <=> 3-Dehydro-L-gulonate 6-phosphate + ADP (R07127, EC 2.7.1.53). Catalysed by L-xylulokinase: Kim5_PD00382.
L-Xylulose <=> L-Xylulose 5-phosphate. ATP + L-Xylulose <=> ADP + L-Xylulose 5-phosphate (R01901, EC 2.7.1.53). Catalysed by L-xylulokinase: Kim5_PD00382.
L-Arabinonate <=> 2-Dehydro-3-deoxy-L-arabinonate. L-Arabinonate <=> 2-Dehydro-3-deoxy-L-arabinonate + H2O (R02522, EC 4.2.1.25). Catalysed by L-arabonate dehydrase: ilvD-2 (Kim5_CH03430).
L-Arabinose <=> L-Ribulose (R01761, EC 5.3.1.4). Catalysed by L-arabinose isomerase: Kim5_PD00101.
O-Succinyl-L-homoserine <=> L-Homocysteine. O-Succinyl-L-homoserine + Hydrogen sulfide <=> L-Homocysteine + Succinate (R01288, EC 2.5.1.-). Catalysed by O-succinylhomoserine sulfhydrylase: metZ (Kim5_CH00554).
Toluate <=> cis-1,2-Dihydroxy-4-methylcyclohexa-3,5-diene-1-carboxylate. Toluate + Oxygen + NADPH + H+ <=> cis-1,2-Dihydroxy-4-methylcyclohexa-3,5-diene-1-carboxylate + NADP+ (R05291, EC 1.14.12.-). Catalysed by benzoate/toluate 1,2-dioxygenase subunit alpha: benA; benzoate/toluate 1,2-dioxygenase subunit beta: benB; benzoate/toluate 1,2-dioxygenase reductase component: benC.
cis-1,2-Dihydroxy-4-methylcyclohexa-3,5-diene-1-carboxylate <=> 4-Methylcatechol. cis-1,2-Dihydroxy-4-methylcyclohexa-3,5-diene-1-carboxylate + NADP+ <=> 4-Methylcatechol + CO2 + NADPH + H+ (R05293, EC 1.3.1.67). Catalysed by dihydroxycyclohexadiene carboxylate dehydrogenase: benD.
Indolepyruvate <=> Indole-3-acetaldehyde. Indolepyruvate <=> Indole-3-acetaldehyde + CO2 (R01974, EC 4.1.1.74). Catalysed by indolepyruvate decarboxylase: Kim5_PC00457.
Indole-3-acetaldehyde <=> Indole-3-acetate. Indole-3-acetaldehyde + NAD+ + H2O <=> Indole-3-acetate + NADH + H+ (R02678, EC 1.2.1.3). Catalysed by aldehyde dehydrogenase (NAD+): Kim5_PC00331, Kim5_PC00537.
(Indol-3-yl)acetamide <=> Indole-3-acetate. (Indol-3-yl)acetamide + H2O <=> Indole-3-acetate + Ammonia (R03096, EC 3.5.1.4). Catalysed by amidase: Kim5_PB00330, Kim5_PD00407, Kim5_PD00432.
(Indol-3-yl)acetamide <=> 3-Indoleacetonitrile. (Indol-3-yl)acetamide <=> 3-Indoleacetonitrile + H2O (R04020, EC 4.2.1.84). Catalysed by nitrile hydratase subunit alpha: nthA (Kim5_CH02989), Kim5_PD00153; nitrile hydratase subunit beta: nthB (Kim5_CH02988), Kim5_PD00154.
3-Oxoadipyl-CoA <=> 3-Oxoadipate. Succinyl-CoA + 3-Oxoadipate <=> Succinate + 3-Oxoadipyl-CoA (R02990, EC 2.8.3.6). Catalysed by 3-oxoadipate CoA-transferase, alpha subunit: pcaI (Kim5_PB00186); 3-oxoadipate CoA-transferase, beta subunit: pcaJ (Kim5_PB00187).
3-Oxoadipate <=> 2-Maleylacetate. 3-Oxoadipate + NAD+ <=> 2-Maleylacetate + NADH + H+ (R02988, EC 1.3.1.32). Catalysed by maleylacetate reductase: Kim5_PC00122.
3-Oxoadipate <=> 2-Maleylacetate. 3-Oxoadipate + NADP+ <=> 2-Maleylacetate + NADPH + H+ (R02989, EC 1.3.1.32). Catalysed by maleylacetate reductase: Kim5_PC00122.
3-Hydroxyanthranilate <=> Cinnavalininate. 2 3-Hydroxyanthranilate + 4 Oxygen <=> Cinnavalininate + 2 Superoxide + 2 Hydrogen peroxide + 2 H+ (R02670, EC 1.11.1.21). Catalysed by catalase-peroxidase: katG.
Nicotinate D-ribonucleotide <=> Nicotinate. Nicotinate D-ribonucleotide + Diphosphate + ADP + Orthophosphate <=> Nicotinate + 5-Phospho-alpha-D-ribose 1-diphosphate + ATP + H2O + H+ (R01724, EC 6.3.4.21). Catalysed by nicotinate phosphoribosyltransferase: pncB (Kim5_CH00199).
Nicotinate <=> Nicotinamide. Nicotinamide + H2O <=> Nicotinate + Ammonia (R01268, EC 3.5.1.19). Catalysed by nicotinamidase/pyrazinamidase: pncA (Kim5_CH03031).
Nicotinate D-ribonucleotide <=> Deamino-NAD+. Deamino-NAD+ + H2O <=> AMP + Nicotinate D-ribonucleotide (R03004, EC 3.6.1.22, 3.6.1.9). Catalysed by NAD+ diphosphatase: Kim5_CH00144; nucleoside triphosphate diphosphatase: mazG.
Nicotinate D-ribonucleotide <=> Nicotinate D-ribonucleoside. Nicotinate D-ribonucleotide + H2O <=> Nicotinate D-ribonucleoside + Orthophosphate (R03346, EC 3.1.3.5). Catalysed by 5'/3'-nucleotidase: surE-1, surE-2; 5'-nucleotidase / UDP-sugar diphosphatase: Kim5_CH03897.
Nicotinate D-ribonucleoside <=> Nicotinate. Nicotinate D-ribonucleoside + Orthophosphate <=> Nicotinate + alpha-D-Ribose 1-phosphate + H+ (R02295, EC 2.4.2.1). Catalysed by purine-nucleoside phosphorylase: deoD.
NAD+ <=> NADP+. ATP + NAD+ <=> ADP + NADP+ (R00104, EC 2.7.1.23). Catalysed by NAD+ kinase: ppnK (Kim5_CH01779).
NAD+ <=> NADP+. NADPH + NAD+ <=> NADP+ + NADH (R00112, EC 1.6.1.1). Catalysed by NAD(P) transhydrogenase: sthA (Kim5_CH01984).
NAD+ <=> NADP+. NADPH + NAD+ + H+ <=> NADP+ + NADH + H+ (R13176, EC 7.1.1.1). Catalysed by proton-translocating NAD(P)+ transhydrogenase subunit alpha: pntAB (Kim5_CH03969), pntAA (Kim5_CH03970); proton-translocating NAD(P)+ transhydrogenase subunit beta: pntB (Kim5_CH03968).
dGDP <=> dGTP. dGTP + Pyruvate <=> dGDP + Phosphoenolpyruvate (R01858, EC 2.7.1.40). Catalysed by pyruvate kinase: Kim5_CH03885.
dGDP <=> dGMP. ATP + dGMP <=> ADP + dGDP (R02090, EC 2.7.4.8). Catalysed by guanylate kinase: gmk.
dCDP <=> dCMP. ATP + dCMP <=> ADP + dCDP (R01665, EC 2.7.4.25). Catalysed by CMP/dCMP kinase: cmk.
Links Enzyme N6-(lipoyl)lysine + 4-Methyl-2-oxopentanoate and [Dihydrolipoyllysine-residue (2-methylpropanoyl)transferase] S-(3-methylbutanoyl)dihydrolipoyllysine. 4-Methyl-2-oxopentanoate + Enzyme N6-(lipoyl)lysine <=> [Dihydrolipoyllysine-residue (2-methylpropanoyl)transferase] S-(3-methylbutanoyl)dihydrolipoyllysine + CO2 (R01702, EC 1.2.4.4). Catalysed by 2-oxoisovalerate dehydrogenase E1 component subunit alpha: bkdA1; 2-oxoisovalerate dehydrogenase E1 component subunit beta: bkdA2.
L-Alanine <=> Pyruvate. L-Alanine + NAD+ + H2O <=> Pyruvate + Ammonia + NADH + H+ (R00396, EC 1.4.1.1). Catalysed by alanine dehydrogenase: ald (Kim5_CH01908).
L-Alanine <=> D-Alanine (R00401, EC 5.1.1.1). Catalysed by alanine racemase: alr (Kim5_CH01569), dadX (Kim5_PC00445).
(1R,6S)-1,6-Dihydroxycyclohexa-2,4-diene-1-carboxylate <=> Benzoate. Benzoate + NADPH + H+ + Oxygen <=> (1R,6S)-1,6-Dihydroxycyclohexa-2,4-diene-1-carboxylate + NADP+ (R05622, EC 1.14.12.10). Catalysed by benzoate/toluate 1,2-dioxygenase subunit alpha: benA; benzoate/toluate 1,2-dioxygenase subunit beta: benB; benzoate/toluate 1,2-dioxygenase reductase component: benC.
2,3-Dihydroxytoluene <=> 2-Hydroxy-6-keto-2,4-heptadienoate. 2,3-Dihydroxytoluene + Oxygen <=> 2-Hydroxy-6-keto-2,4-heptadienoate (R04089, EC 1.13.11.2). Catalysed by catechol 2,3-dioxygenase: Kim5_CH02340; catechol 2,3-dioxygenase: Kim5_CH01385.
Formate <=> CO2. Formate + NAD+ <=> H+ + CO2 + NADH (R00519, EC 1.17.1.9). Catalysed by formate dehydrogenase major subunit: Kim5_CH04216; formate dehydrogenase iron-sulfur subunit: Kim5_CH04217; formate dehydrogenase subunit delta: Kim5_CH04214; formate dehydrogenase subunit gamma: Kim5_CH04218.
4-Guanidinobutanamide <=> 4-Guanidinobutanoate. 4-Guanidinobutanamide + H2O <=> 4-Guanidinobutanoate + Ammonia (R03180, EC 3.5.1.4). Catalysed by amidase: Kim5_PB00330, Kim5_PD00407, Kim5_PD00432.
D-Arginine <=> 5-Guanidino-2-oxopentanoate. D-Arginine + 2-Oxo acid <=> 5-Guanidino-2-oxopentanoate + D-Amino acid (R02924, EC 2.6.1.21). Catalysed by D-alanine transaminase: dat.
L-Arginine <=> Octopine. Octopine + H2O + Acceptor <=> L-Arginine + Pyruvate + Reduced acceptor (R12707). Catalysed by octopine oxidase subunit A: ooxA (Kim5_PC00351); octopine oxidase subunit B: ooxB (Kim5_PC00349).
Indole <=> L-Tryptophan. L-Serine + Indole <=> L-Tryptophan + H2O (R00674, EC 4.2.1.20). Catalysed by tryptophan synthase alpha chain: trpA; tryptophan synthase beta chain: trpB.
3-Dehydroshikimate <=> Shikimate. Shikimate + PQQ <=> 3-Dehydroshikimate + PQQH2 (R02415, EC 1.1.5.8). Catalysed by quinate dehydrogenase (quinone): Kim5_CH03673.
3-Dehydroshikimate <=> Shikimate. Shikimate + NAD+ <=> 3-Dehydroshikimate + NADH + H+ (R06847, EC 1.1.1.24). Catalysed by quinate/shikimate dehydrogenase (NAD+): aroE-2 (Kim5_CH02056), aroE-3 (Kim5_PD00633).
Pyridoxal phosphate <=> Pyridoxamine phosphate. Pyridoxamine phosphate + H2O + Oxygen <=> Pyridoxal phosphate + Ammonia + Hydrogen peroxide (R00277, EC 1.4.3.5). Catalysed by pyridoxamine 5'-phosphate oxidase: pdxH.
Pyridoxamine phosphate <=> Pyridoxamine. ATP + Pyridoxamine <=> ADP + Pyridoxamine phosphate (R02493, EC 2.7.1.35). Catalysed by pyridoxine kinase: pdxY.
D-Gluconic acid <=> D-Glucono-1,5-lactone. D-Glucono-1,5-lactone + H2O <=> D-Gluconic acid (R01519, EC 3.1.1.17). Catalysed by gluconolactonase: Kim5_CH04067, Kim5_PD00514, Kim5_PD00550.
D-Glucono-1,5-lactone <=> D-Glucose. D-Glucose + Ubiquinone <=> D-Glucono-1,5-lactone + Ubiquinol (R06620, EC 1.1.5.2). Catalysed by quinoprotein glucose dehydrogenase: gcd (Kim5_CH01373).
D-Gluconic acid <=> 6-Phospho-D-gluconate. ATP + D-Gluconic acid <=> ADP + 6-Phospho-D-gluconate (R01737, EC 2.7.1.12). Catalysed by gluconokinase: idnK-1 (Kim5_CH00850), idnK-2 (Kim5_PD00555).
2-Dehydro-3-deoxy-D-gluconate <=> (4S)-4,6-Dihydroxy-2,5-dioxohexanoate. 2-Dehydro-3-deoxy-D-gluconate + NAD+ <=> (4S)-4,6-Dihydroxy-2,5-dioxohexanoate + NADH + H+ (R01542, EC 1.1.1.127). Catalysed by 2-dehydro-3-deoxy-D-gluconate 5-dehydrogenase: kduD (Kim5_PB00390).
O-Phospho-L-serine <=> L-Cysteine. O-Phospho-L-serine + Hydrogen sulfide <=> L-Cysteine + Orthophosphate (R07274, EC 2.5.1.47). Catalysed by cysteine synthase: cysK, cysB.
Thiamine <=> 5-(2-Hydroxyethyl)-4-methylthiazole + 4-Amino-5-hydroxymethyl-2-methylpyrimidine. Thiamine + H2O <=> 4-Amino-5-hydroxymethyl-2-methylpyrimidine + 5-(2-Hydroxyethyl)-4-methylthiazole + H+ (R02133, EC 3.5.99.2). Catalysed by thiaminase (transcriptional activator TenA): Kim5_CH00262.
4-Amino-5-aminomethyl-2-methylpyrimidine <=> 4-Amino-5-hydroxymethyl-2-methylpyrimidine. 4-Amino-5-aminomethyl-2-methylpyrimidine + H2O <=> 4-Amino-5-hydroxymethyl-2-methylpyrimidine + Ammonia (R09993, EC 3.5.99.2). Catalysed by thiaminase (transcriptional activator TenA): Kim5_CH00262.
Tryptamine <=> Indole-3-acetaldehyde. Tryptamine + H2O + Oxygen <=> Indole-3-acetaldehyde + Ammonia + Hydrogen peroxide (R02173, EC 1.4.3.4). Catalysed by monoamine oxidase: Kim5_PB00395.
Thymine <=> Thymidine. Thymidine + Orthophosphate <=> Thymine + 2-Deoxy-D-ribose 1-phosphate (R01570, EC 2.4.2.4). Catalysed by thymidine phosphorylase: deoA (Kim5_CH00214).
Thymidine <=> dTMP. ATP + Thymidine <=> ADP + dTMP (R01567, EC 2.7.1.21). Catalysed by thymidine kinase: tdk (Kim5_CH03350).
dTTP <=> dTMP. dTTP + H2O <=> dTMP + Diphosphate (R11323, EC 3.6.1.9, 3.6.1.-). Catalysed by nucleoside triphosphate diphosphatase: mazG; nucleoside triphosphate pyrophosphatase: Kim5_CH00003, Kim5_CH00618.
Thymidine <=> dTMP. dTMP + H2O <=> Thymidine + Orthophosphate (R01569, EC 3.1.3.5, 3.1.3.89). Catalysed by 5'/3'-nucleotidase: surE-1, surE-2; 5'-nucleotidase: Kim5_CH01541, Kim5_PA00010; 5'-nucleotidase / UDP-sugar diphosphatase: Kim5_CH03897.
3-Hydroxypimeloyl-CoA <=> 3-Oxopimeloyl-CoA. 3-Hydroxypimeloyl-CoA + NAD+ <=> 3-Oxopimeloyl-CoA + NADH + H+ (R05305, EC 1.1.1.35). Catalysed by 3-hydroxyacyl-CoA dehydrogenase / enoyl-CoA hydratase / 3-hydroxybutyryl-CoA epimerase: fadJ.
Biotin <=> Biotinyl-5'-AMP. ATP + Biotin <=> Diphosphate + Biotinyl-5'-AMP (R01074, EC 6.3.4.15). Catalysed by BirA family transcriptional regulator, biotin operon repressor / biotin---[acetyl-CoA-carboxylase] ligase: birA (Kim5_CH01742).
Biotinyl-5'-AMP <=> Holo-[carboxylase]. Biotinyl-5'-AMP + Apo-[carboxylase] <=> AMP + Holo-[carboxylase] (R05145, EC 6.3.4.15). Catalysed by BirA family transcriptional regulator, biotin operon repressor / biotin---[acetyl-CoA-carboxylase] ligase: birA.
(S)-Allantoin <=> (R)(-)-Allantoin (R03925, EC 5.1.99.3). Catalysed by allantoin racemase: Kim5_CH03124.
(S)-Ureidoglycine <=> (S)-Ureidoglycolate. (S)-Ureidoglycine + H2O <=> (S)-Ureidoglycolate + Ammonia (R05554, EC 3.5.3.26). Catalysed by (S)-ureidoglycine aminohydrolase: Kim5_PB00314.
(S)-Ureidoglycolate <=> Urea. (S)-Ureidoglycolate <=> Glyoxylate + Urea (R00776, EC 4.3.2.3). Catalysed by ureidoglycolate lyase: allA (Kim5_CH03412).
Urea <=> Urea-1-carboxylate. ATP + Urea + HCO3- <=> ADP + Orthophosphate + Urea-1-carboxylate (R00774, EC 6.3.4.6). Catalysed by urea/guanidine carboxylase: Kim5_CH03748.
Urea-1-carboxylate <=> CO2. Urea-1-carboxylate + H2O <=> 2 CO2 + 2 Ammonia (R00005, EC 3.5.1.54). Catalysed by allophanate hydrolase: Kim5_CH03749.
Urea <=> HCO3-. Urea + 2 H2O <=> HCO3- + 2 Ammonia (R13420, EC 3.5.1.5). Catalysed by urease subunit alpha: ureC (Kim5_CH03580); urease subunit beta: ureB (Kim5_CH03583); urease subunit gamma: ureA (Kim5_CH03585).
HCO3- <=> CO2. HCO3- + H+ <=> CO2 + H2O (R10092, EC 4.2.1.1). Catalysed by carbonic anhydrase: cynT (Kim5_CH01173), Kim5_CH04468, Kim5_PA00313.
alpha-Maltose 1-phosphate <=> Amylose. alpha-Maltose 1-phosphate + Amylose(n) <=> Orthophosphate + Amylose(n+2) (R09994, EC 2.4.99.16). Catalysed by starch synthase (maltosyl-transferring): glgE (Kim5_PC00266).
Starch <=> alpha-D-Glucose. Starch + H2O <=> D-Glucose + Starch (R01790, EC 3.2.1.3). Catalysed by glucoamylase: Kim5_PC00450.
Starch <=> Dextrin. Starch <=> Dextrin + Maltose (R02112, EC 3.2.1.1). Catalysed by maltose alpha-D-glucosyltransferase / alpha-amylase: treS-1 (Kim5_CH02395), treS-2 (Kim5_CH03558), Kim5_PC00265.
Maltodextrin <=> Maltose. Maltodextrin + H2O <=> Maltose (R11262, EC 3.2.1.1). Catalysed by maltose alpha-D-glucosyltransferase / alpha-amylase: treS-1, treS-2, Kim5_PC00265.
Maltose <=> D-Glucose. Maltose + H2O <=> 2 D-Glucose (R00028, EC 3.2.1.20). Catalysed by alpha-glucosidase: aglA, Kim5_CH03363.
Maltose <=> alpha,alpha-Trehalose (R01557, EC 5.4.99.16). Catalysed by maltose alpha-D-glucosyltransferase / alpha-amylase: treS-1, treS-2, Kim5_PC00265.
Maltose <=> D-Glucose. Amylose + n D-Glucose <=> n Maltose (R05196, EC 2.4.1.25). Catalysed by 4-alpha-glucanotransferase: Kim5_PC00246.
Tetrahydrobiopterin <=> 4a-Hydroxytetrahydrobiopterin. L-Phenylalanine + Tetrahydrobiopterin + Oxygen <=> L-Tyrosine + 4a-Hydroxytetrahydrobiopterin (R07211, EC 1.14.16.1). Catalysed by phenylalanine-4-hydroxylase: phhA.
4a-Hydroxytetrahydrobiopterin <=> Dihydrobiopterin. 4a-Hydroxytetrahydrobiopterin <=> Dihydrobiopterin + H2O (R04734, EC 4.2.1.96). Catalysed by 4a-hydroxytetrahydrobiopterin dehydratase: Kim5_CH04298.
Tetrahydrobiopterin <=> 7,8-Dihydrobiopterin. Tetrahydrobiopterin + NADP+ <=> 7,8-Dihydrobiopterin + NADPH + H+ (R11765, EC 1.5.1.3). Catalysed by dihydrofolate reductase: folA.

The pathway described above: Metabolic pathways - Rhizobium sp. Kim5
KEGG pathway rhk01100
